Pathway: Folate biosynthesis - Francisella tularensis subsp. tularensis SCHU S4
KEGG pathway ftu00790
Organism: Francisella tularensis subsp. tularensis SCHU S4 (Prokaryotes > Bacteria > other Gammaproteobacteria > Francisella)
Projected from a reference pathway through KEGG orthologs, so not all of it need apply to this organism.
Class: Metabolism > Metabolism of cofactors and vitamins

Tetrahydrofolate biosynthesis, GTP => THF (module M00126, partly present):
(1) GTP => Formamidopyrimidine nucleoside triphosphate. GTP + H2O <=> Formamidopyrimidine nucleoside triphosphate (R00428, EC 3.5.4.16). Catalysed by GTP cyclohydrolase IA: folE (FTT_0951c).
(2) Formamidopyrimidine nucleoside triphosphate => 2,5-Diaminopyrimidine nucleoside triphosphate. Formamidopyrimidine nucleoside triphosphate + H2O <=> 2,5-Diaminopyrimidine nucleoside triphosphate + Formate (R05046, EC 3.5.4.16). Catalysed by GTP cyclohydrolase IA: folE.
(3) 2,5-Diaminopyrimidine nucleoside triphosphate <=> 2,5-Diamino-6-(5'-triphosphoryl-3',4'-trihydroxy-2'-oxopentyl)-amino-4-oxopyrimidine (R05048, EC 3.5.4.16). Catalysed by GTP cyclohydrolase IA: folE.
(4) 2,5-Diamino-6-(5'-triphosphoryl-3',4'-trihydroxy-2'-oxopentyl)-amino-4-oxopyrimidine => 7,8-Dihydroneopterin 3'-triphosphate. 7,8-Dihydroneopterin 3'-triphosphate + H2O <=> 2,5-Diamino-6-(5'-triphosphoryl-3',4'-trihydroxy-2'-oxopentyl)-amino-4-oxopyrimidine (R04639, EC 3.5.4.16). Catalysed by GTP cyclohydrolase IA: folE.
(5) 7,8-Dihydroneopterin 3'-triphosphate => Dihydroneopterin phosphate. Reaction R04638. No gene is listed for this step.
(6) Dihydroneopterin phosphate => 7,8-Dihydroneopterin. Reaction R04621. No gene is listed for this step.
(7) 7,8-Dihydroneopterin => 6-(Hydroxymethyl)-7,8-dihydropterin. 7,8-Dihydroneopterin <=> Glycolaldehyde + 6-(Hydroxymethyl)-7,8-dihydropterin (R03504, EC 4.1.2.25). Catalysed by 7,8-dihydroneopterin aldolase/epimerase/oxygenase: folB (FTT_0943c).
(8) 6-(Hydroxymethyl)-7,8-dihydropterin => 6-Hydroxymethyl-7,8-dihydropterin diphosphate. ATP + 6-(Hydroxymethyl)-7,8-dihydropterin <=> AMP + 6-Hydroxymethyl-7,8-dihydropterin diphosphate (R03503, EC 2.7.6.3). Catalysed by 2-amino-4-hydroxy-6-hydroxymethyldihydropteridine diphosphokinase / dihydropteroate synthase: folK (FTT_0942c).
(9) From the product of step 7: 6-(Hydroxymethyl)-7,8-dihydropterin => Dihydropteroate. 6-(Hydroxymethyl)-7,8-dihydropterin + 4-Aminobenzoate <=> Dihydropteroate + H2O (R03066, EC 2.5.1.15). Catalysed by 2-amino-4-hydroxy-6-hydroxymethyldihydropteridine diphosphokinase / dihydropteroate synthase: folK.
(10) From the product of step 8: 6-Hydroxymethyl-7,8-dihydropterin diphosphate => Dihydropteroate. 6-Hydroxymethyl-7,8-dihydropterin diphosphate + 4-Aminobenzoate <=> Diphosphate + Dihydropteroate (R03067, EC 2.5.1.15). Catalysed by 2-amino-4-hydroxy-6-hydroxymethyldihydropteridine diphosphokinase / dihydropteroate synthase: folK.
(11) Dihydropteroate => Dihydrofolate. ATP + Dihydropteroate + L-Glutamate <=> ADP + Orthophosphate + Dihydrofolate (R02237, EC 6.3.2.12, 6.3.2.17). Catalysed by dihydrofolate synthase / folylpolyglutamate synthase: folC (FTT_0371c).
(12) Dihydrofolate <=> Tetrahydrofolate. Tetrahydrofolate + NAD+ <=> Dihydrofolate + NADH + H+ (R00936, EC 1.5.1.3). Catalysed by dihydrofolate reductase: folA (FTT_0312c). Alternatively: Tetrahydrofolate + NADP+ <=> Dihydrofolate + NADPH + H+ (R00939, EC 1.5.1.3). Catalysed by dihydrofolate reductase: folA.

Further reactions:
* GTP => 2,5-Diamino-6-(5-phospho-D-ribosylamino)pyrimidin-4(3H)-one. GTP + 4 H2O <=> Formate + 2,5-Diamino-6-(5-phospho-D-ribosylamino)pyrimidin-4(3H)-one + 2 Orthophosphate (R00425, EC 3.5.4.25). Catalysed by 3,4-dihydroxy 2-butanone 4-phosphate synthase / GTP cyclohydrolase II: ribA (FTT_1673).
* 7,8-Dihydroneopterin => 7,8-Dihydroxanthopterin. 7,8-Dihydroneopterin + Oxygen <=> 7,8-Dihydroxanthopterin + Formate + Glycolaldehyde (R11037, EC 1.13.11.81). Catalysed by 7,8-dihydroneopterin aldolase/epimerase/oxygenase: folB.
* 7,8-Dihydroneopterin <=> 7,8-Dihydromonapterin (R11073, EC 5.1.99.8). Catalysed by 7,8-dihydroneopterin aldolase/epimerase/oxygenase: folB.
* Dihydrofolate <=> Folate. Dihydrofolate + NAD+ <=> Folate + NADH + H+ (R02235, EC 1.5.1.3). Catalysed by dihydrofolate reductase: folA.
* Folate => Tetrahydrofolate. Tetrahydrofolate + 2 NAD+ <=> Folate + 2 NADH + 2 H+ (R00937, EC 1.5.1.3). Catalysed by dihydrofolate reductase: folA.
* Tetrahydrofolate <=> THF-L-glutamate. ATP + Tetrahydrofolate + L-Glutamate <=> ADP + Orthophosphate + THF-L-glutamate (R00942, EC 6.3.2.17). Catalysed by dihydrofolate synthase / folylpolyglutamate synthase: folC.
* Folate => Tetrahydrofolate. Tetrahydrofolate + 2 NADP+ <=> Folate + 2 NADPH + 2 H+ (R00940, EC 1.5.1.3). Catalysed by dihydrofolate reductase: folA.
* Dihydrofolate <=> Folate. Dihydrofolate + NADP+ <=> Folate + NADPH + H+ (R02236, EC 1.5.1.3). Catalysed by dihydrofolate reductase: folA.
* 7,8-Dihydrobiopterin => Tetrahydrobiopterin. Tetrahydrobiopterin + NADP+ <=> 7,8-Dihydrobiopterin + NADPH + H+ (R11765, EC 1.5.1.3). Catalysed by dihydrofolate reductase: folA.
* Chorismate => 4-Amino-4-deoxychorismate. Chorismate + L-Glutamine <=> 4-Amino-4-deoxychorismate + L-Glutamate (R01716, EC 2.6.1.85). Catalysed by para-aminobenzoate synthetase / 4-amino-4-deoxychorismate lyase: FTT_0945.
* 4-Amino-4-deoxychorismate => 4-Aminobenzoate. 4-Amino-4-deoxychorismate <=> 4-Aminobenzoate + Pyruvate (R05553, EC 4.1.3.38). Catalysed by para-aminobenzoate synthetase / 4-amino-4-deoxychorismate lyase: FTT_0945.
* THF-polyglutamate <=> THF-polyglutamate. ATP + THF-polyglutamate(n) + L-Glutamate <=> ADP + Orthophosphate + THF-polyglutamate(n+1) (R04241, EC 6.3.2.17). Catalysed by dihydrofolate synthase / folylpolyglutamate synthase: folC.
